AGORA2 Staphylococcus aureus M0953: Reactions with no subsystem
Organism: Staphylococcus aureus M0953
13 reactions and 19 genes.

reaction | equation | compartment | EC | gene rule | PMID
ATP synthase (four protons for one ATP) | ADP [cytosol] + 4 H+ [extracellular space] + phosphate [cytosol] => ATP [cytosol] + H2O [cytosol] + 3 H+ [cytosol] | several | 3.6.3.14 | U3U_RS12110 and unknown genes and U3U_RS12120 and U3U_RS12105 and U3U_RS12115 and U3U_RS12125 | -
cytochrome oxidase bd (ubiquinol-8: 2 protons) | 2 H+ [cytosol] + 0.5 O2 [cytosol] + Ubiquinol-8 [cytosol] => H2O [cytosol] + 2 H+ [extracellular space] + Ubiquinone-8 [cytosol] | several | 1.10.3.14 | 1158704.3.575.peg or 1158704.3.576.peg | -
hydrogenase (ubiquinone-8: 2 protons) | Hydrogen [cytosol] + 2 H+ [cytosol] + Ubiquinone-8 [cytosol] => 2 H+ [extracellular space] + Ubiquinol-8 [cytosol] | several | 1.12.99.6 | unknown gene and U3U_RS06970 and unknown genes | -
NADH dehydrogenase (ubiquinone-8 ) | H+ + NADH + Ubiquinone-8 => NAD+ + Ubiquinol-8 | cytosol | 1.6.5.3 | (U3U_RS06245 or U3U_RS06260) or U3U_RS17145 | -
Nitrate reductase (Ubiquinol-8) | 2 H+ [cytosol] + Nitrate [cytosol] + Ubiquinol-8 [cytosol] => H2O [cytosol] + 2 H+ [extracellular space] + Nitrite [cytosol] + Ubiquinone-8 [cytosol] | several | 1.7.99.4 | 1158704.3.1875_3.peg or 1158704.3.1876_4.peg or 1158704.3.1877_2.peg or 1158704.3.1878_1.peg | -
Cytochrome oxidase, proton pump (Menaquinol) | 4 H+ [cytosol] + Menaquinol 8 [cytosol] + 0.5 O2 [cytosol] => H2O [cytosol] + 4 H+ [extracellular space] + Menaquinone 8 [cytosol] | several | 1.10.3.12 | 1158704.3.547_10.peg or 1158704.3.548_9.peg or 1158704.3.549_11.peg or 1158704.3.550_12.peg | -
NADH dehydrogenase (menaquinone-8 & 0 protons) | H+ + Menaquinone 8 + NADH => Menaquinol 8 + NAD+ | cytosol | 1.6.5.3 | (U3U_RS06245 or U3U_RS06260) or U3U_RS17145 | -
cytochrome oxidase bd (menaquinol-8: 2 protons) | 2 H+ [cytosol] + Menaquinol 8 [cytosol] + 0.5 O2 [cytosol] => H2O [cytosol] + 2 H+ [extracellular space] + Menaquinone 8 [cytosol] | several | 1.10.3.12 | 1158704.3.575.peg or 1158704.3.576.peg | -
bio1 | 0.0079397 10-Formyltetrahydrofolate + 0.0079397 2-Demethylmenaquinone 8 + 0.0079397 5-Methyltetrahydrofolate + 0.0079397 acyl carrier protein + 0.0018061 Peptidoglycan polymer (n subunits) + 0.0079397 Adenosylcobalamin + 0.0018061 Anteisoheptadecanoyllipoteichoic acid (n=24), linked, unsubstituted + 0.0018061 Anteisoheptadecanoyllipoteichoic acid (n=24), linked, N-acetyl-D-glucosamine + 0.0018061 Anteisoheptadecanoyllipoteichoic acid (n=24), linked, D-alanine substituted + 0.0018061 Anteisoheptadecanoyllipoteichoic acid (n=24), linked, glucose substituted + 0.26756 L-alanine + 0.0079397 S-Adenosyl-L-methionine + 0.1934 L-arginine + 0.14833 L-asparagine + 0.14833 L-aspartate + 41.2914 ATP + 0.0079397 calcium(2+) + 0.0079397 Chloride + 0.0085871 cardiolipin (tetraoctadecanoyl, n-C18:0) + 0.0085871 cardiolipin (14-methyl-hexadecanoyl, anteiso-C17) + 0.0085871 cardiolipin (15-methyl-hexadecanoyl, iso-C17) + 0.0079397 CoA + 0.0079397 Co2+ + 0.026124 CTP + 0.0079397 Cu2+ + 0.056954 L-cysteine + 0.018062 dATP + 0.008816 dCTP + 0.008816 dGTP + DNA replication + 0.018062 dTTP + 0.0079397 FAD + 0.0079397 Fe2+ + 0.0079397 Fe3+ + 0.261 L-glutamine + 0.261 L-glutamate + 0.40933 Glycine + 0.0018061 glycerol teichoic acid (n=45), linked, unsubstituted + 0.0018061 glycerol teichoic acid (n=45), linked, D-ala substituted + 0.0018061 glycerol teichoic acid (n=45), linked, glucose substituted + 0.0079397 Reduced glutathione + 0.042403 GTP + 41.257 H+ + 0.081948 L-histidine + 0.0018061 Isoheptadecanoyllipoteichoic acid (n=24), linked, unsubstituted + 0.0018061 Isoheptadecanoyllipoteichoic acid (n=24), linked, N-acetyl-D-glucosamine + 0.0018061 Isoheptadecanoyllipoteichoic acid (n=24), linked, D-alanine substituted + 0.0018061 Isoheptadecanoyllipoteichoic acid (n=24), linked, glucose substituted + 0.27043 L-isoleucine + 0.0079397 potassium + 0.34746 L-leucine + 0.3237 L-lysine + 0.1135 L-methionine + 0.0079397 magnesium + 0.0079397 Mn2+ + 0.0079397 Menaquinone 8 + 0.0079397 NAD+ + 0.0079397 NADP+ + 0.0085871 phosphatidylethanolamine (dioctadecanoyl, n-C18:0) + 0.0085871 Phosphatidylethanolamine (14-methyl-hexadecanoyl, anteiso-C17) + 0.0085871 Phosphatidylethanolamine (15-methyl-hexadecanoyl, iso-C17) + 0.0085871 Phosphatidylglycerol (dioctadecanoyl, n-C18:0) + 0.0085871 Phosphatidylglycerol (14-methyl-hexadecanoyl, anteiso-C17) + 0.0085871 Phosphatidylglycerol (15-methyl-hexadecanoyl, iso-C17) + 0.17619 L-phenylalanine + 0.0079397 Protoheme + 0.16103 L-proline + Protein biosynthesis + 0.0079397 Putrescine + 0.0079397 Pyridoxal 5-phosphate + 0.0079397 Ubiquinone-8 + 0.0079397 Riboflavin + RNA transcription + 0.21675 L-serine + 0.0079397 Siroheme + 0.0079397 sulfate + 0.0079397 Spermidine + 0.0018061 Stearoyllipoteichoic acid (n=24), linked, unsubstituted + 0.0018061 Stearoyllipoteichoic acid (n=24), linked, N-acetyl-D-glucosamine + 0.0018061 Stearoyllipoteichoic acid (n=24), linked, D-alanine substituted + 0.0018061 Stearoyllipoteichoic acid (n=24), linked, glucose substituted + 0.0018061 minor teichoic acid (acetylgalactosamine glucose phosphate, n=30) + 0.001806 teichuronic acid (GlcA + GalNac, 45 repeating unit) + 0.0079397 5,6,7,8-Tetrahydrofolate + 0.0079397 Thiamine diphosphate + 0.18684 L-threonine + 0.054496 L-tryptophan + 0.11104 L-tyrosine + 0.0018061 Undecaprenyl diphosphate + 0.001806 UDP-D-glucuronate + 0.028225 UTP + 0.30772 L-valine + 0.0079397 Zinc => 0.0072242 Peptidoglycan polymer (n-1 subunits) + 41.257 ADP + 0.0079397 apoprotein + Produced biomass + 0.0079397 Cobinamide + 0.0079397 5,6-Dimethylbenzimidazole + 45.354 H2O + 41.2491 phosphate + 0.1849 Diphosphate | cytosol | - | - | -
Nitrate reductase (Menaquinol-8) | 2 H+ [cytosol] + Menaquinol 8 [cytosol] + Nitrate [cytosol] => H2O [cytosol] + 2 H+ [extracellular space] + Menaquinone 8 [cytosol] + Nitrite [cytosol] | several | 1.7.99.4 | 1158704.3.1875_3.peg or 1158704.3.1876_4.peg or 1158704.3.1877_2.peg or 1158704.3.1878_1.peg | -
Trimethylamine N-oxide reductase (menaquinol 8) | H+ + Menaquinol 8 + Trimethylamine N-oxide => H2O + Menaquinone 8 + trimethylamine | cytosol | 1.6.6.9 | - | -
NADH dehydrogenase (demethylmenaquinone-8 & 0 protons) | 2-Demethylmenaquinone 8 + H+ + NADH => 2-Demethylmenaquinol 8 + NAD+ | cytosol | 1.6.5.3 | (U3U_RS06245 or U3U_RS06260) or U3U_RS17145 | -
Trimethylamine N-oxide reductase (demethylmenaquinol 8) | 2-Demethylmenaquinol 8 + H+ + Trimethylamine N-oxide => 2-Demethylmenaquinone 8 + H2O + trimethylamine | cytosol | 1.6.6.9 | - | -